Path2Models BMID000000140591: Polyketide sugar unit biosynthesis
Organism: Liberibacter solanacearum (strain CLso-ZC1)
4 reactions and 8 genes.
The model assigns no subsystems; reactions are grouped by the KEGG pathway of their KEGG reaction, so a group may be only a fragment of its pathway. Arrows are two-way because the pipeline did not curate directions.

1. dTDP-6-deoxy-L-talose:NADP+ 4-oxidoreductase, EC 1.1.1.133, 1.1.1.134
   H(+) + dTDP-4-dehydro-6-deoxy-L-mannose(2-) + NADPH ⇌ NADP(+) + dTDP-6-deoxy-beta-L-mannose  (intracellular)
   Genes: rfbD [CKC_04525] or MetaCyc_GHHM_939_MONOMER

2. dTDP-4-dehydro-6-deoxy-D-glucose 3,5-epimerase, EC 5.1.3.13
   dTDP-4-dehydro-6-deoxy-L-mannose(2-) ⇌ dTDP-4-dehydro-6-deoxy-alpha-D-glucose  (intracellular)
   Genes: rfbC [CKC_04535] or MetaCyc_GHHM_941_MONOMER

3. dTDPglucose 4,6-hydro-lyase, EC 4.2.1.46
   H2O + dTDP-4-dehydro-6-deoxy-alpha-D-glucose ⇌ dTDP-alpha-D-glucose  (intracellular)
   Genes: rfbB [CKC_04530] or MetaCyc_GHHM_940_MONOMER

4. dTTP:alpha-D-glucose-1-phosphate thymidylyltransferase, EC 2.7.7.24, 2.7.7.33
   H(+) + diphosphate(3-) + dTDP-alpha-D-glucose ⇌ H(+) + dTTP(3-) + alpha-D-glucose 1-phosphate(2-)  (intracellular)
   Genes: rfbA [CKC_04520] or MetaCyc_GHHM_938_MONOMER